AGORA2 Escherichia coli 3431: Glycerophospholipid metabolism (part 2 of 2)
Organism: Escherichia coli 3431
209 reactions and 74 genes.

106. isotetradecanoyl-1-acylglycerol-3-phosphate O-acyltransferase, EC 2.3.1.51
   1-isotetradecanoyl-sn-glycerol 3-phosphate (12-methyl-tridecanoyl, iso-C14) + fa1coa,Iso-C14:0 CoA Isotetradecanoyl-CoA -> CoA + H+ + 1,2-diisotetradecanoyl-sn-glycerol 3-phosphate (12-methyl-tridecanoyl, iso-C14)  (cytosol)
   Genes: EC3431_RS01135 or WP_000965722.1

107. isotetradecanoyl-phosphatidate cytidylyltransferase, EC 2.7.7.41
   CTP + H+ + 1,2-diisotetradecanoyl-sn-glycerol 3-phosphate (12-methyl-tridecanoyl, iso-C14) -> CDP-1,2-diisotetradecanoylglycerol (12-methyl-tridecanoyl, iso-C14) + Diphosphate  (cytosol)
   Genes: WP_000922446.1 or EC3431_RS07880

108. isotetradecanoyl-CDPdiacylglycerolsn-glycerol-3-phosphate 3-phosphatidyltransferase, EC 2.7.8.5
   CDP-1,2-diisotetradecanoylglycerol (12-methyl-tridecanoyl, iso-C14) + Glycerol 3-phosphate -> CMP + H+ + Phosphatidylglycerophosphate (12-methyltridecanoyl, iso-C14)  (cytosol)
   Genes: WP_001160187.1 or EC3431_RS14530

109. isotetradecanoyl-Phosphatidylglycerophosphate phosphohydrolase, EC 3.1.3.27
   H2O + Phosphatidylglycerophosphate (12-methyltridecanoyl, iso-C14) -> Phosphatidylglycerol (12-methyltridecanoyl, iso-C14) + phosphate  (cytosol)
   Genes: (EC3431_RS09075 or WP_000154044.1) or (WP_001256541.1 or EC3431_RS20970)

110. isotetradecanoyl-CDPdiacylglycerol-serine O-phosphatidyltransferase, EC 2.7.8.8
   CDP-1,2-diisotetradecanoylglycerol (12-methyl-tridecanoyl, iso-C14) + L-serine -> CMP + H+ + Phosphatidylserine (12-methyl-tridecanoyl, iso-C14)  (cytosol)
   Genes: EC3431_RS03355

111. isotetradecanoyl-phosphatidylserine decarboxylase, EC 4.1.1.65
   H+ + Phosphatidylserine (12-methyl-tridecanoyl, iso-C14) -> CO2 + Phosphatidylethanolamine (12-methyl-tridecanoyl, iso-C14)  (cytosol)
   Genes: EC3431_RS12585 or WP_000934938.1

112. isopentadecanoyl-glycerol-3-phosphate O-acyltransferase, EC 2.3.1.15
   Glycerol 3-phosphate + H+ + fa3coa,Iso-C15:0 CoA Isopentadecanoyl-CoA -> 1-isopentadecanoyl-sn-glycerol 3-phosphate (13-methyl-tetradecanoyl, iso-C15) + CoA  (cytosol)
   Genes: (WP_001272796.1 or EC3431_RS13285) or (EC3431_RS15935 and EC3431_RS11765)

113. isopentadecanoyl-1-acylglycerol-3-phosphate O-acyltransferase, EC 2.3.1.51
   1-isopentadecanoyl-sn-glycerol 3-phosphate (13-methyl-tetradecanoyl, iso-C15) + fa3coa,Iso-C15:0 CoA Isopentadecanoyl-CoA -> CoA + H+ + 1,2-diisopentadecanoyl-sn-glycerol 3-phosphate (13-methyl-tetradecanoyl, iso-C15)  (cytosol)
   Genes: EC3431_RS01135 or WP_000965722.1

114. isopentadecanoyl-phosphatidate cytidylyltransferase, EC 2.7.7.41
   CTP + H+ + 1,2-diisopentadecanoyl-sn-glycerol 3-phosphate (13-methyl-tetradecanoyl, iso-C15) -> CDP-1,2-diisopentadecanoylglycerol (13-methyl-tetradecanoyl, iso-C15) + Diphosphate  (cytosol)
   Genes: EC3431_RS07880 or WP_000922446.1

115. isopentadecanoyl-CDPdiacylglycerolsn-glycerol-3-phosphate 3-phosphatidyltransferase, EC 2.7.8.5
   CDP-1,2-diisopentadecanoylglycerol (13-methyl-tetradecanoyl, iso-C15) + Glycerol 3-phosphate -> CMP + H+ + Phosphatidylglycerophosphate (13-methyltetradecanoyl, iso-C15)  (cytosol)
   Genes: WP_001160187.1 or EC3431_RS14530

116. isopentadecanoyl-Phosphatidylglycerophosphate phosphohydrolase, EC 3.1.3.27
   H2O + Phosphatidylglycerophosphate (13-methyltetradecanoyl, iso-C15) -> Phosphatidylglycerol (13-methyltetradecanoyl, iso-C15) + phosphate  (cytosol)
   Genes: (WP_000154044.1 or EC3431_RS09075) or (EC3431_RS20970 or WP_001256541.1)

117. isopentadecanoyl-CDPdiacylglycerol-serine O-phosphatidyltransferase, EC 2.7.8.8
   CDP-1,2-diisopentadecanoylglycerol (13-methyl-tetradecanoyl, iso-C15) + L-serine -> CMP + H+ + Phosphatidylserine (13-methyl-tetradecanoyl, iso-C15)  (cytosol)
   Genes: EC3431_RS03355

118. isopentadecanoyl-phosphatidylserine decarboxylase, EC 4.1.1.65
   H+ + Phosphatidylserine (13-methyl-tetradecanoyl, iso-C15) -> CO2 + Phosphatidylethanolamine (13-methyl-tetradecanoyl, iso-C15)  (cytosol)
   Genes: EC3431_RS12585 or WP_000934938.1

119. isohexadecanoyl-glycerol-3-phosphate O-acyltransferase, EC 2.3.1.15
   Glycerol 3-phosphate + H+ + fa6coa,Iso-C16:0 CoA Isohexadecanoyl-CoA -> 1-isohexadecanoyl-sn-glycerol 3-phosphate (14-methyl-pentadecanoyl, iso-C16) + CoA  (cytosol)
   Genes: (WP_001272796.1 or EC3431_RS13285) or (EC3431_RS11765 and EC3431_RS15935)

120. isohexadecanoyl-1-acylglycerol-3-phosphate O-acyltransferase, EC 2.3.1.51
   1-isohexadecanoyl-sn-glycerol 3-phosphate (14-methyl-pentadecanoyl, iso-C16) + fa6coa,Iso-C16:0 CoA Isohexadecanoyl-CoA -> CoA + H+ + 1,2-diisohexadecanoyl-sn-glycerol 3-phosphate (14-methyl-pentadecanoyl, iso-C16)  (cytosol)
   Genes: EC3431_RS01135 or WP_000965722.1

121. isohexadecanoyl-phosphatidate cytidylyltransferase, EC 2.7.7.41
   CTP + H+ + 1,2-diisohexadecanoyl-sn-glycerol 3-phosphate (14-methyl-pentadecanoyl, iso-C16) -> CDP-1,2-diisohexadecanoylglycerol (14-methyl-pentadecanoyl, iso-C16) + Diphosphate  (cytosol)
   Genes: EC3431_RS07880 or WP_000922446.1

122. isohexadecanoyl-CDPdiacylglycerolsn-glycerol-3-phosphate 3-phosphatidyltransferase, EC 2.7.8.5
   CDP-1,2-diisohexadecanoylglycerol (14-methyl-pentadecanoyl, iso-C16) + Glycerol 3-phosphate -> CMP + H+ + Phosphatidylglycerophosphate (14-methylpentadecanoyl, iso-C16)  (cytosol)
   Genes: WP_001160187.1 or EC3431_RS14530

123. isohexadecanoyl-Phosphatidylglycerophosphate phosphohydrolase, EC 3.1.3.27
   H2O + Phosphatidylglycerophosphate (14-methylpentadecanoyl, iso-C16) -> Phosphatidylglycerol (14-methylpentadecanoyl, iso-C16) + phosphate  (cytosol)
   Genes: (WP_000154044.1 or EC3431_RS09075) or (WP_001256541.1 or EC3431_RS20970)

124. isohexadecanoyl-CDPdiacylglycerol-serine O-phosphatidyltransferase, EC 2.7.8.8
   CDP-1,2-diisohexadecanoylglycerol (14-methyl-pentadecanoyl, iso-C16) + L-serine -> CMP + H+ + Phosphatidylserine (14-methyl-pentadecanoyl, iso-C16)  (cytosol)
   Genes: EC3431_RS03355

125. isohexadecanoyl-phosphatidylserine decarboxylase, EC 4.1.1.65
   H+ + Phosphatidylserine (14-methyl-pentadecanoyl, iso-C16) -> CO2 + Phosphatidylethanolamine (14-methyl-pentadecanoyl, iso-C16)  (cytosol)
   Genes: WP_000934938.1 or EC3431_RS12585

126. isoheptadecanoyl-glycerol-3-phosphate O-acyltransferase, EC 2.3.1.15
   Glycerol 3-phosphate + fa11coa, Iso-C17:0 CoA Isoheptadecanoyl-CoA -> 1-isoheptadecanoyl-sn-glycerol 3-phosphate (15-methyl-hexadecanoyl, iso-C17) + CoA  (cytosol)
   Genes: (EC3431_RS13285 or WP_001272796.1) or (EC3431_RS15935 and EC3431_RS11765)

127. isoheptadecanoyl-1-acylglycerol-3-phosphate O-acyltransferase, EC 2.3.1.51
   1-isoheptadecanoyl-sn-glycerol 3-phosphate (15-methyl-hexadecanoyl, iso-C17) + fa11coa, Iso-C17:0 CoA Isoheptadecanoyl-CoA -> CoA + 1,2-diisoheptadecanoyl-sn-glycerol 3-phosphate (15-methyl-hexadecanoyl, iso-C17)  (cytosol)
   Genes: EC3431_RS01135 or WP_000965722.1

128. isoheptadecanoyl-phosphatidate cytidylyltransferase, EC 2.7.7.41
   CTP + H+ + 1,2-diisoheptadecanoyl-sn-glycerol 3-phosphate (15-methyl-hexadecanoyl, iso-C17) -> CDP-1,2-diisoheptadecanoylglycerol (15-methyl-hexadecanoyl, iso-C17) + Diphosphate  (cytosol)
   Genes: EC3431_RS07880 or WP_000922446.1

129. isoheptadecanoyl-CDPdiacylglycerolsn-glycerol-3-phosphate 3-phosphatidyltransferase, EC 2.7.8.5
   CDP-1,2-diisoheptadecanoylglycerol (15-methyl-hexadecanoyl, iso-C17) + Glycerol 3-phosphate -> CMP + H+ + Phosphatidylglycerophosphate (15-methyl-hexadecanoyl, iso-C17)  (cytosol)
   Genes: WP_001160187.1 or EC3431_RS14530

130. isoheptadecanoyl-Phosphatidylglycerophosphate phosphohydrolase, EC 3.1.3.27
   H2O + Phosphatidylglycerophosphate (15-methyl-hexadecanoyl, iso-C17) -> Phosphatidylglycerol (15-methyl-hexadecanoyl, iso-C17) + phosphate  (cytosol)
   Genes: (EC3431_RS09075 or WP_000154044.1) or (EC3431_RS20970 or WP_001256541.1)

131. isoheptadecanoyl-CDPdiacylglycerol-serine O-phosphatidyltransferase, EC 2.7.8.8
   CDP-1,2-diisoheptadecanoylglycerol (15-methyl-hexadecanoyl, iso-C17) + L-serine -> CMP + H+ + Phosphatidylserine (15-methyl-hexadecanoyl, iso-C17)  (cytosol)
   Genes: EC3431_RS03355

132. isoheptadecanoyl-phosphatidylserine decarboxylase, EC 4.1.1.65
   H+ + Phosphatidylserine (15-methyl-hexadecanoyl, iso-C17) -> CO2 + Phosphatidylethanolamine (15-methyl-hexadecanoyl, iso-C17)  (cytosol)
   Genes: EC3431_RS12585 or WP_000934938.1

133. glycerol-3-phosphate cytidylyltransferase, EC 2.7.7.39
   CTP + Glycerol 3-phosphate + H+ -> CDPglycerol + Diphosphate  (cytosol)
   Genes: WP_000859525.1 or EC3431_RS08270

134. Glycerol-3-Phosphate Dehydrogenase (NAD), EC 1.1.1.94
   Glycerol 3-phosphate + NAD+ <-> Dihydroxyacetone phosphate + H+ + NADH  (cytosol)
   Genes: EC3431_RS17080 or EC3431_RS17080

135. Alkaline Phosphatase, EC 3.1.3.1
   Dihydroxyacetone phosphate + H2O -> glycerone + phosphate  (cytosol)
   Genes: WP_000814403.1 or EC3431_RS08760

136. Acyl-CoA:glycerone-phosphate O-acyltransferase
   Acyl coenzyme A + Dihydroxyacetone phosphate <-> 1-acylglycerone 3-phosphate(2-) + CoA + H+  (cytosol)
   Genes: WP_001122777.1 or EC3431_RS13425

137. glycerol-3-phosphate dehydrogenase (NADP), EC 1.1.1.94
   Glycerol 3-phosphate + NADP+ -> Dihydroxyacetone phosphate + H+ + NADPH  (cytosol)
   Genes: EC3431_RS17080 or EC3431_RS17080

138. glycerol-3-phosphate dehydrogenase (ubiquinone-8), EC 1.1.99.5
   Glycerol 3-phosphate + Ubiquinone-8 -> Dihydroxyacetone phosphate + Ubiquinol-8  (cytosol)
   Genes: WP_001076200.1

139. glycerol-3-phosphate dehydrogenase (menaquinone-8), EC 1.1.99.5
   Glycerol 3-phosphate + Menaquinone 8 -> Dihydroxyacetone phosphate + Menaquinol 8  (cytosol)
   Genes: (WP_000448136.1 or EC3431_RS00825) or ((WP_001209927.1 or EC3431_RS05005) and (EC3431_RS05010 or WP_000857277.1))

140. glycerol-3-phosphate dehydrogenase (demethylmenaquinone-8), EC 1.1.99.5
   2-Demethylmenaquinone 8 + Glycerol 3-phosphate -> 2-Demethylmenaquinol 8 + Dihydroxyacetone phosphate  (cytosol)
   Genes: (EC3431_RS00825 or WP_000448136.1) or ((EC3431_RS05005 or WP_001209927.1) and (WP_000857277.1 or EC3431_RS05010))

141. glycerol 3 phosphate dehydrogenase FAD irreversible
   FAD + Glycerol 3-phosphate -> Dihydroxyacetone phosphate + FADH2  (cytosol)
   Genes: (EC3431_RS05005 or WP_001209927.1) or (EC3431_RS00825 or WP_000448136.1) or (EC3431_RS05010 or WP_000857277.1) or WP_001076200.1

142. Phosphatidylserine syntase (n-C14:0), EC 2.7.8.8
   CDP-1,2-ditetradecanoylglycerol + L-serine -> CMP + H+ + phosphatidylserine (ditetradecanoyl, n-C14:0)  (cytosol)
   Genes: EC3431_RS03355

143. Phosphatidylserine decarboxylase (n-C14:0), EC 4.1.1.65
   H+ + phosphatidylserine (ditetradecanoyl, n-C14:0) -> CO2 + phosphatidylethanolamine (ditetradecanoyl, n-C14:0)  (cytosol)
   Genes: WP_000934938.1 or EC3431_RS12585

144. N-Acyl-L-amino-acid amidohydrolase
   N-Acyl-L-amino acid + H2O <-> R total + H+ + L-2-Amino acid  (cytosol)
   Genes: WP_001277801.1

145. 2-Lysophosphatidylcholine acylhydrolase
   2 H2O + Phosphatidylcholine <-> R total 2 position + R total + sn-Glycero-3-phosphocholine + 2 H+  (cytosol)
   Genes: WP_001284083.1

146. L-2-Lysophosphatidylethanolamine aldehydohydrolase
   2-Acyl-sn-glycero-3-phosphoethanolamine + H2O <-> R total + sn-Glycero-3-phosphoethanolamine  (cytosol)
   Genes: WP_001284083.1

147. Glycerophosphodiester phosphodiesterase (Glycerophosphoethanolamine), EC 3.1.4.46
   sn-Glycero-3-phosphoethanolamine + H2O -> Ethanolamine + Glycerol 3-phosphate + H+  (cytosol)
   Genes: (WP_000779105.1 or WP_000073613.1 or EC3431_RS00730) or EC3431_RS05020

148. Glycerophosphodiester Phosphodiesterase (Glycerophosphocholine), EC 3.1.4.2, 3.1.4.46
   sn-Glycero-3-phosphocholine + H2O -> Choline + Glycerol 3-phosphate + H+  (cytosol)
   Genes: (EC3431_RS00730 or WP_000779105.1 or WP_000073613.1) or EC3431_RS05020

149. Choline dehydrogenase (NADP)
   Choline + NADP+ <-> betaine aldehyde + H+ + NADPH  (cytosol)
   Genes: EC3431_RS12125 or WP_001058802.1 or WP_000061769.1 or EC3431_RS16985 or EC3431_RS08660 or EC3431_RS06395 or EC3431_RS21515 or WP_000741518.1

150. 6-carboxyhexanoate-CoA ligase, EC 6.2.1.14
   ATP + CoA + Pimelate -> AMP + Pimeloyl-CoA + Diphosphate  (cytosol)

151. diacylglycerol kinase (n-C12:0), EC 2.7.1.107
   1,2-Diacyl-sn-glycerol (didodecanoyl, n-C12:0) + ATP -> ADP + H+ + 1,2-didodecanoyl-sn-glycerol 3-phosphate  (cytosol)
   Genes: EC3431_RS13280 or WP_000002907.1

152. diacylglycerol kinase (n-C14:0), EC 2.7.1.107
   1,2-Diacyl-sn-glycerol (ditetradecanoyl, n-C14:0) + ATP -> ADP + H+ + 1,2-ditetradecanoyl-sn-glycerol 3-phosphate  (cytosol)
   Genes: EC3431_RS13280 or WP_000002907.1

153. diacylglycerol kinase (n-C14:1), EC 2.7.1.107
   1,2-Diacyl-sn-glycerol (ditetradec-7-enoyl, n-C14:1) + ATP -> ADP + H+ + 1,2-ditetradec-7-enoyl-sn-glycerol 3-phosphate  (cytosol)
   Genes: WP_000002907.1 or EC3431_RS13280

154. diacylglycerol kinase (n-C16:0), EC 2.7.1.107
   1,2-Diacyl-sn-glycerol (dihexadecanoyl, n-C16:0) + ATP -> ADP + H+ + 1,2-dihexadecanoyl-sn-glycerol 3-phosphate  (cytosol)
   Genes: WP_000002907.1 or EC3431_RS13280

155. diacylglycerol kinase (n-C16:1), EC 2.7.1.107
   1,2-Diacyl-sn-glycerol (dihexadec-9-enoyl, n-C16:1) + ATP -> ADP + H+ + 1,2-dihexadec-9-enoyl-sn-glycerol 3-phosphate  (cytosol)
   Genes: EC3431_RS13280 or WP_000002907.1

156. diacylglycerol kinase (n-C18:0), EC 2.7.1.107
   1,2-Diacyl-sn-glycerol (dioctadecanoyl, n-C18:0) + ATP -> ADP + H+ + 1,2-dioctadecanoyl-sn-glycerol 3-phosphate  (cytosol)
   Genes: EC3431_RS13280 or WP_000002907.1

157. diacylglycerol kinase (n-C18:1), EC 2.7.1.107
   1,2-Diacyl-sn-glycerol (dioctadec-11-enoyl, n-C18:1) + ATP -> ADP + H+ + 1,2-dioctadec-11-enoyl-sn-glycerol 3-phosphate  (cytosol)
   Genes: WP_000002907.1 or EC3431_RS13280

158. Ethanolamine-Phosphate Cytidylyltransferase, EC 2.7.7.14
   (2-Aminoethyl)phosphonate + CTP + H+ -> CMP-2-aminoethylphosphonate + Diphosphate  (cytosol)
   Genes: EC3431_RS10005

159. 2-Acyl-sn-glycero-3-phosphocholine acylhydrolase
   2-Acyl-Sn-Glycero-3-Phosphocholine + H2O -> R total + sn-Glycero-3-phosphocholine + H+  (cytosol)
   Genes: WP_001284083.1

160. Phosphatidylcholine:Sterol O-Acyltransferase, EC 2.3.1.43
   cholesterol + Phosphatidylcholine -> lysophosphatidylcholine + cholesterol ester  (cytosol)
   Genes: EC3431_RS22795 or WP_000118826.1

161. Lysophospholipase
   H2O + lysophosphatidylcholine -> R total + sn-Glycero-3-phosphocholine + H+  (cytosol)
   Genes: WP_001284083.1

162. Lysolecithin 2,3-acylmutase
   2-Acyl-Sn-Glycero-3-Phosphocholine <-> lysophosphatidylcholine  (cytosol)
   Genes: WP_000071134.1 or EC3431_RS11210

163. anteisoheptadecanoyl-Diacylglycerol kinase, EC 2.7.1.107
   1,2-Dianteisoheptadecanoyl-sn-glycerol + ATP -> ADP + H+ + 1,2-dianteisoheptadecanoyl-sn-glycerol 3-phosphate (14-methyl-hexadecanoyl, anteiso-C17)  (cytosol)
   Genes: EC3431_RS13280 or WP_000002907.1

164. anteisopentadecanoyl-Diacylglycerol kinase, EC 2.7.1.107
   1,2-Dianteisopentadecanoyl-sn-glycerol + ATP -> ADP + H+ + 1,2-dianteisopentadecanoyl-sn-glycerol 3-phosphate (12-methyl-tetradecanoyl, anteiso-C15)  (cytosol)
   Genes: WP_000002907.1 or EC3431_RS13280

165. isoheptadecanoyl-Diacylglycerol kinase, EC 2.7.1.107
   1,2-Diisoheptadecanoyl-sn-glycerol + ATP -> ADP + H+ + 1,2-diisoheptadecanoyl-sn-glycerol 3-phosphate (15-methyl-hexadecanoyl, iso-C17)  (cytosol)
   Genes: EC3431_RS13280 or WP_000002907.1

166. isohexadecanoyl-Diacylglycerol kinase, EC 2.7.1.107
   1,2-Diisohexadecanoyl-sn-glycerol + ATP -> ADP + H+ + 1,2-diisohexadecanoyl-sn-glycerol 3-phosphate (14-methyl-pentadecanoyl, iso-C16)  (cytosol)
   Genes: EC3431_RS13280 or WP_000002907.1

167. isopentadecanoyl-Diacylglycerol kinase, EC 2.7.1.107
   1,2-Diisopentadecanoyl-sn-glycerol + ATP -> ADP + H+ + 1,2-diisopentadecanoyl-sn-glycerol 3-phosphate (13-methyl-tetradecanoyl, iso-C15)  (cytosol)
   Genes: WP_000002907.1 or EC3431_RS13280

168. isotetradecanoyl-Diacylglycerol kinase, EC 2.7.1.107
   1,2-Diisotetradecanoyl-sn-glycerol + ATP -> ADP + H+ + 1,2-diisotetradecanoyl-sn-glycerol 3-phosphate (12-methyl-tridecanoyl, iso-C14)  (cytosol)
   Genes: WP_000002907.1 or EC3431_RS13280

169. Lysophospholipase L1 (2-acylglycerophosphoethanolamine, n-C12:0), EC 3.1.1.5
   1-Acyl-sn-glycero-3-phosphoethanolamine (n-C12:0) + H2O -> laurate + sn-Glycero-3-phosphoethanolamine + H+  (cytosol)
   Genes: WP_000487654.1 or EC3431_RS18085

170. Lysophospholipase L1 (2-acylglycerophosphoethanolamine, n-C14:0), EC 3.1.1.5
   1-Acyl-sn-glycero-3-phosphoethanolamine (n-C14:0) + H2O -> sn-Glycero-3-phosphoethanolamine + H+ + tetradecanoate (n-C14:0)  (cytosol)
   Genes: WP_000487654.1 or EC3431_RS18085

171. Lysophospholipase L1 (2-acylglycerophosphoethanolamine, n-C14:1), EC 3.1.1.5
   1-Acyl-sn-glycero-3-phosphoethanolamine (n-C14:1) + H2O -> sn-Glycero-3-phosphoethanolamine + H+ + tetradecenoate (n-C14:1)  (cytosol)
   Genes: EC3431_RS18085 or WP_000487654.1

172. Lysophospholipase L1 (2-acylglycerophosphoethanolamine, n-C16:0), EC 3.1.1.5
   1-Acyl-sn-glycero-3-phosphoethanolamine (n-C16:0) + H2O -> sn-Glycero-3-phosphoethanolamine + H+ + Hexadecanoate (n-C16:0)  (cytosol)
   Genes: EC3431_RS18085 or WP_000487654.1

173. Lysophospholipase L1 (2-acylglycerophosphoethanolamine, n-C16:1), EC 3.1.1.5
   1-Acyl-sn-glycero-3-phosphoethanolamine (n-C16:1) + H2O -> sn-Glycero-3-phosphoethanolamine + H+ + Hexadecenoate (n-C16:1)  (cytosol)
   Genes: WP_000487654.1 or EC3431_RS18085

174. Lysophospholipase L1 (2-acylglycerophosphoethanolamine, n-C18:0), EC 3.1.1.5
   1-Acyl-sn-glycero-3-phosphoethanolamine (n-C18:0) + H2O -> sn-Glycero-3-phosphoethanolamine + H+ + octadecanoate (n-C18:0)  (cytosol)
   Genes: EC3431_RS18085 or WP_000487654.1

175. Lysophospholipase L1 (2-acylglycerophosphoethanolamine, n-C18:1), EC 3.1.1.5
   1-Acyl-sn-glycero-3-phosphoethanolamine (n-C18:1) + H2O -> sn-Glycero-3-phosphoethanolamine + H+ + octadecenoate (n-C18:1)  (cytosol)
   Genes: EC3431_RS18085 or WP_000487654.1

176. Lysophospholipase L1 (2-acylglycerophosphoglycerol, n-C12:0), EC 3.1.1.5
   1-Acyl-sn-glycero-3-phosphoglycerol (n-C12:0) + H2O -> laurate + Glycerophosphoglycerol + H+  (cytosol)
   Genes: EC3431_RS18085 or WP_000487654.1

177. Glycerophosphodiester phosphodiesterase (Glycerophosphoglycerol), EC 3.1.4.46
   Glycerophosphoglycerol + H2O -> Glycerol 3-phosphate + Glycerol + H+  (cytosol)
   Genes: (EC3431_RS00730 or WP_000779105.1 or WP_000073613.1) or EC3431_RS05020

178. Lysophospholipase L1 (2-acylglycerophosphoglycerol, n-C14:0), EC 3.1.1.5
   1-Acyl-sn-glycero-3-phosphoglycerol (n-C14:0) + H2O -> Glycerophosphoglycerol + H+ + tetradecanoate (n-C14:0)  (cytosol)
   Genes: WP_000487654.1 or EC3431_RS18085

179. Lysophospholipase L1 (2-acylglycerophosphoglycerol, n-C14:1), EC 3.1.1.5
   1-Acyl-sn-glycero-3-phosphoglycerol (n-C14:1) + H2O -> Glycerophosphoglycerol + H+ + tetradecenoate (n-C14:1)  (cytosol)
   Genes: WP_000487654.1 or EC3431_RS18085

180. Lysophospholipase L1 (2-acylglycerophosphoglycerol, n-C16:0), EC 3.1.1.5
   1-Acyl-sn-glycero-3-phosphoglycerol (n-C16:0) + H2O -> Glycerophosphoglycerol + H+ + Hexadecanoate (n-C16:0)  (cytosol)
   Genes: EC3431_RS18085 or WP_000487654.1

181. Lysophospholipase L1 (2-acylglycerophosphoglycerol, n-C16:1), EC 3.1.1.5
   1-Acyl-sn-glycero-3-phosphoglycerol (n-C16:1) + H2O -> Glycerophosphoglycerol + H+ + Hexadecenoate (n-C16:1)  (cytosol)
   Genes: EC3431_RS18085 or WP_000487654.1

182. Lysophospholipase L1 (2-acylglycerophosphoglycerol, n-C18:0), EC 3.1.1.5
   1-Acyl-sn-glycero-3-phosphoglycerol (n-C18:0) + H2O -> Glycerophosphoglycerol + H+ + octadecanoate (n-C18:0)  (cytosol)
   Genes: EC3431_RS18085 or WP_000487654.1

183. Lysophospholipase L1 (2-acylglycerophosphoglycerol, n-C18:1), EC 3.1.1.5
   1-Acyl-sn-glycero-3-phosphoglycerol (n-C18:1) + H2O -> Glycerophosphoglycerol + H+ + octadecenoate (n-C18:1)  (cytosol)
   Genes: WP_000487654.1 or EC3431_RS18085

184. Lysophospholipase L2 (2-acylglycerophosphotidate, n-C12:0), EC 3.1.1.5
   2-dodecanoyl-sn-glycerol 3-phosphate + H2O -> laurate + Glycerol 3-phosphate + 2 H+  (cytosol)
   Genes: EC3431_RS18085 or WP_000487654.1

185. Lysophospholipase L2 (2-acylglycerophosphotidate, n-C14:0), EC 3.1.1.5
   2-tetradecanoyl-sn-glycerol 3-phosphate + H2O -> Glycerol 3-phosphate + 2 H+ + tetradecanoate (n-C14:0)  (cytosol)
   Genes: WP_000487654.1 or EC3431_RS18085

186. Lysophospholipase L2 (2-acylglycerophosphotidate, n-C14:1), EC 3.1.1.5
   2-tetradec-7-enoyl-sn-glycerol 3-phosphate + H2O -> Glycerol 3-phosphate + 2 H+ + tetradecenoate (n-C14:1)  (cytosol)
   Genes: EC3431_RS18085 or WP_000487654.1

187. Lysophospholipase L2 (2-acylglycerophosphotidate, n-C16:0), EC 3.1.1.5
   2-hexadecanoyl-sn-glycerol 3-phosphate + H2O -> Glycerol 3-phosphate + 2 H+ + Hexadecanoate (n-C16:0)  (cytosol)
   Genes: WP_000487654.1 or EC3431_RS18085

188. Lysophospholipase L2 (2-acylglycerophosphotidate, n-C16:1), EC 3.1.1.5
   2-hexadec-9-enoyl-sn-glycerol 3-phosphate + H2O -> Glycerol 3-phosphate + 2 H+ + Hexadecenoate (n-C16:1)  (cytosol)
   Genes: WP_000487654.1 or EC3431_RS18085

189. Lysophospholipase L2 (2-acylglycerophosphotidate, n-C18:0), EC 3.1.1.5
   2-octadecanoyl-sn-glycerol 3-phosphate + H2O -> Glycerol 3-phosphate + 2 H+ + octadecanoate (n-C18:0)  (cytosol)
   Genes: EC3431_RS18085 or WP_000487654.1

190. Lysophospholipase L2 (2-acylglycerophosphotidate, n-C18:1), EC 3.1.1.5
   2-octadec-11-enoyl-sn-glycerol 3-phosphate + H2O -> Glycerol 3-phosphate + 2 H+ + octadecenoate (n-C18:1)  (cytosol)
   Genes: WP_000487654.1 or EC3431_RS18085

191. Lysophospholipase L2 (2-acylglycerophosphoethanolamine, n-C12:0), EC 3.1.1.5
   2-Acyl-sn-glycero-3-phosphoethanolamine (n-C12:0) + H2O -> laurate + sn-Glycero-3-phosphoethanolamine + H+  (cytosol)
   Genes: EC3431_RS18085 or WP_000487654.1

192. Lysophospholipase L2 (2-acylglycerophosphoethanolamine, n-C14:0), EC 3.1.1.5
   2-Acyl-sn-glycero-3-phosphoethanolamine (n-C14:0) + H2O -> sn-Glycero-3-phosphoethanolamine + H+ + tetradecanoate (n-C14:0)  (cytosol)
   Genes: EC3431_RS18085 or WP_000487654.1

193. Lysophospholipase L2 (2-acylglycerophosphoethanolamine, n-C14:1), EC 3.1.1.5
   2-Acyl-sn-glycero-3-phosphoethanolamine (n-C14:1) + H2O -> sn-Glycero-3-phosphoethanolamine + H+ + tetradecenoate (n-C14:1)  (cytosol)
   Genes: EC3431_RS18085 or WP_000487654.1

194. Lysophospholipase L2 (2-acylglycerophosphoethanolamine, n-C16:0), EC 3.1.1.5
   2-Acyl-sn-glycero-3-phosphoethanolamine (n-C16:0) + H2O -> sn-Glycero-3-phosphoethanolamine + H+ + Hexadecanoate (n-C16:0)  (cytosol)
   Genes: EC3431_RS18085 or WP_000487654.1

195. Lysophospholipase L2 (2-acylglycerophosphoethanolamine, n-C16:1), EC 3.1.1.5
   2-Acyl-sn-glycero-3-phosphoethanolamine (n-C16:1) + H2O -> sn-Glycero-3-phosphoethanolamine + H+ + Hexadecenoate (n-C16:1)  (cytosol)
   Genes: WP_000487654.1 or EC3431_RS18085

196. Lysophospholipase L2 (2-acylglycerophosphoethanolamine, n-C18:0), EC 3.1.1.5
   2-Acyl-sn-glycero-3-phosphoethanolamine (n-C18:0) + H2O -> sn-Glycero-3-phosphoethanolamine + H+ + octadecanoate (n-C18:0)  (cytosol)
   Genes: WP_000487654.1 or EC3431_RS18085

197. Lysophospholipase L2 (2-acylglycerophosphoethanolamine, n-C18:1), EC 3.1.1.5
   2-Acyl-sn-glycero-3-phosphoethanolamine (n-C18:1) + H2O -> sn-Glycero-3-phosphoethanolamine + H+ + octadecenoate (n-C18:1)  (cytosol)
   Genes: EC3431_RS18085 or WP_000487654.1

198. Lysophospholipase L2 (2-acylglycerophosphoglycerol, n-C12:0), EC 3.1.1.5
   2-Acyl-sn-glycero-3-phosphoglycerol (n-C12:0) + H2O -> laurate + Glycerophosphoglycerol + H+  (cytosol)
   Genes: WP_000487654.1 or EC3431_RS18085

199. Lysophospholipase L2 (2-acylglycerophosphoglycerol, n-C14:0), EC 3.1.1.5
   2-Acyl-sn-glycero-3-phosphoglycerol (n-C14:0) + H2O -> Glycerophosphoglycerol + H+ + tetradecanoate (n-C14:0)  (cytosol)
   Genes: WP_000487654.1 or EC3431_RS18085

200. Lysophospholipase L2 (2-acylglycerophosphoglycerol, n-C14:1), EC 3.1.1.5
   2-Acyl-sn-glycero-3-phosphoglycerol (n-C14:1) + H2O -> Glycerophosphoglycerol + H+ + tetradecenoate (n-C14:1)  (cytosol)
   Genes: WP_000487654.1 or EC3431_RS18085

201. Lysophospholipase L2 (2-acylglycerophosphoglycerol, n-C16:0), EC 3.1.1.5
   2-Acyl-sn-glycero-3-phosphoglycerol (n-C16:0) + H2O -> Glycerophosphoglycerol + H+ + Hexadecanoate (n-C16:0)  (cytosol)
   Genes: WP_000487654.1 or EC3431_RS18085

202. Lysophospholipase L2 (2-acylglycerophosphoglycerol, n-C16:1), EC 3.1.1.5
   2-Acyl-sn-glycero-3-phosphoglycerol (n-C16:1) + H2O -> Glycerophosphoglycerol + H+ + Hexadecenoate (n-C16:1)  (cytosol)
   Genes: EC3431_RS18085 or WP_000487654.1

203. Lysophospholipase L2 (2-acylglycerophosphoglycerol, n-C18:0), EC 3.1.1.5
   2-Acyl-sn-glycero-3-phosphoglycerol (n-C18:0) + H2O -> Glycerophosphoglycerol + H+ + octadecanoate (n-C18:0)  (cytosol)
   Genes: WP_000487654.1 or EC3431_RS18085

204. Lysophospholipase L2 (2-acylglycerophosphoglycerol, n-C18:1), EC 3.1.1.5
   2-Acyl-sn-glycero-3-phosphoglycerol (n-C18:1) + H2O -> Glycerophosphoglycerol + H+ + octadecenoate (n-C18:1)  (cytosol)
   Genes: EC3431_RS18085 or WP_000487654.1

205. Serine-phosphoethanolamine ethanolaminephosphohydrolase
   H2O + Serine phosphoethanolamine <-> O-phosphonatoethanaminium(1-) + H+ + L-serine  (cytosol)
   Genes: EC3431_RS05770

206. Phosphoethanolamine Cytidyltransferase, EC 2.7.7.14
   CTP + O-phosphonatoethanaminium(1-) + H+ -> CDP-ethanolamine(1-) + Diphosphate  (cytosol)
   Genes: EC3431_RS10005

207. Alkyl Acylglycerol Phosphoethanolamine Transferase
   1-alkyl 2-acylglycerol + CDP-ethanolamine(1-) + H+ -> 1-alkyl 2-acylglycerol 3-phosphoethanolamine + CMP + H2O  (cytosol)
   Genes: EC3431_RS07475 or WP_000964131.1

208. S-Adenosyl-L-Methionine:Ethanolamine-Phosphate N-Methyltransferase, EC 2.1.1.103
   S-Adenosyl-L-methionine + O-phosphonatoethanaminium(1-) <-> N-methylethanolaminium phosphate(1-) + S-Adenosyl-L-homocysteine + H+  (cytosol)
   Genes: WP_000138995.1

209. CTP:N-methylethanolamine-phosphate cytidylyltransferase
   N-methylethanolaminium phosphate(1-) + CTP + H+ <-> CDP-N-methylethanolamine + Diphosphate  (cytosol)
   Genes: WP_000246138.1 or EC3431_RS02485